AGORA2 Escherichia coli MS 124 1: Pentose and glucuronate interconversions
Organism: Escherichia coli MS 124 1
27 reactions and 47 genes.

1. arabinose-5-phosphate isomerase, EC 5.3.1.13
   D-ribulose 5-phosphate(2-) <=> D-Arabinose 5-phosphate  (cytosol)
   Genes: HMPREF9347_RS02865 or HMPREF9347_RS18640

2. ATP:D-arabinose 5-phosphotransferase
   D-Arabinose + ATP <=> ADP + D-Arabinose 5-phosphate + proton  (cytosol)
   Genes: HMPREF9347_RS05915

3. altronate hydrolase, EC 4.2.1.7
   D-Altronate => 2-Dehydro-3-deoxy-D-gluconate + Water  (cytosol)
   Genes: HMPREF9347_RS23415 or WP_001199376.1

4. 2-dehydro-3-deoxygluconokinase, EC 2.7.1.178, 2.7.1.45
   2-Dehydro-3-deoxy-D-gluconate + ATP => 2-Dehydro-3-deoxy-D-gluconate 6-phosphate + ADP + proton  (cytosol)
   Genes: HMPREF9347_RS02505

5. 2-deoxy-D-gluconate 3-dehydrogenase
   2-Dehydro-3-deoxy-D-gluconate + Nicotinamide adenine dinucleotide <=> 2,5-Diketo-3-deoxy-D-gluconate + proton + Nicotinamide adenine dinucleotide - reduced  (cytosol)
   Genes: HMPREF9347_RS18645 or WP_000603509.1

6. L-arabinose isomerase, EC 5.3.1.4
   L-arabinose <=> L-Ribulose  (cytosol)
   Genes: (WP_000151734.1 or HMPREF9347_RS09800) or (WP_001170675.1 or HMPREF9347_RS03710 or HMPREF9347_RS18030)

7. 2-deoxy-D-gluconate 3-dehydrogenase
   2-Deoxy-D-gluconate + Nicotinamide adenine dinucleotide <=> 3-Dehydro-2-deoxy-D-gluconate + proton + Nicotinamide adenine dinucleotide - reduced  (cytosol)
   Genes: HMPREF9347_RS18645 or WP_000603509.1

8. D ribose aldose ketose isomerase
   D-ribose <=> D-ribulose  (cytosol)
   Genes: HMPREF9347_RS10945

9. L-Galactono-1,4-lactone:oxygen 3-oxidoreductase
   L-Galactono-1,4-lactone + O2 <=> L-ascorbate + Hydrogen peroxide + proton  (cytosol)
   Genes: WP_000853959.1

10. D-Gluconate:NAD+ 5-oxidoreductase
   D-gluconate + Nicotinamide adenine dinucleotide <=> 5-Dehydro-D-gluconate + proton + Nicotinamide adenine dinucleotide - reduced  (cytosol)
   Genes: WP_000998697.1

11. D-Galactono-1,4-lactone hydroxyacylhydrolase
   gamma-D-Galactonolactone + Water <=> D-Galactonate + proton  (cytosol)
   Genes: WP_000635545.1 or WP_000152948.1

12. ATP:D-galacturonate 1-phosphotransferase
   ATP + D-Galacturonate <=> ADP + D-Galacturonate 1-phosphate  (cytosol)
   Genes: WP_001295424.1

13. glucuronate isomerase (D-glucuronate), EC 5.3.1.12
   D-glucuronate <=> D-Fructuronate  (cytosol)
   Genes: HMPREF9347_RS23420 or WP_000187441.1

14. Mannonate oxidoreductase, EC 1.1.1.57
   D-Mannonate + Nicotinamide adenine dinucleotide <=> D-Fructuronate + proton + Nicotinamide adenine dinucleotide - reduced  (cytosol)
   Genes: HMPREF9347_RS09525 or WP_000208180.1 or WP_000527753.1 or WP_000848216.1 or HMPREF9347_RS06255

15. glucuronate isomerase (D-galacturonate), EC 5.3.1.12
   D-Galacturonate <=> D-Tagaturonate  (cytosol)
   Genes: HMPREF9347_RS23420 or WP_000187441.1

16. tagaturonate reductase, EC 1.1.1.58
   D-Altronate + Nicotinamide adenine dinucleotide <=> proton + Nicotinamide adenine dinucleotide - reduced + D-Tagaturonate  (cytosol)
   Genes: HMPREF9347_RS02745 or WP_000854624.1

17. 3-keto-L-gulonate 6-phosphate decarboxylase, EC 4.1.1.85
   3-keto-L-gulonate-6-phosphate + proton => Carbon dioxide + L-Xylulose 5-phosphate  (cytosol)
   Genes: HMPREF9347_RS20210

18. L-ribulose-5-phosphate 3-epimerase, EC 5.1.3.22, 5.-.-.-
   L-Ribulose 5-phosphate <=> L-Xylulose 5-phosphate  (cytosol)
   Genes: 679205.4.1134_37.peg or 679205.4.787_38.peg

19. lacaldehyde reductase (R-propane-1,2-diol forming), EC 1.1.1.77
   proton + (R)-lactaldehyde + Nicotinamide adenine dinucleotide - reduced <=> (R)-propane-1,2-diol + Nicotinamide adenine dinucleotide  (cytosol)
   Genes: WP_000013588.1 or HMPREF9347_RS11865

20. D-mannonate hydrolyase, EC 4.2.1.8
   D-Mannonate => 2-Dehydro-3-deoxy-D-gluconate + Water  (cytosol)
   Genes: WP_000438573.1 or HMPREF9347_RS09530

21. ATP:D-ribulose-5-phosphate 1-phosphotransferase, EC 2.7.1.19
   ATP + D-ribulose 5-phosphate(2-) <=> ADP + proton + D-Ribulose 1,5-bisphosphate  (cytosol)
   Genes: WP_001274680.1 or HMPREF9347_RS16410

22. L-ribulose-phosphate 4-epimerase, EC 5.1.3.4
   L-Ribulose 5-phosphate <=> D-xylulose 5-phosphate(2-)  (cytosol)
   Genes: HMPREF9347_RS09795 or WP_001170828.1 or WP_000888642.1

23. Rhamnulokinase, EC 2.7.1.5
   ATP + L-xylulose <=> ADP + proton + L-Xylulose 1-phosphate  (cytosol)
   Genes: WP_000144072.1 or HMPREF9347_RS16895

24. UDP-glucose 4,6-hydro-lyase (UDP-4-dehydro-6-deoxy-D-glucose-forming)
   UDPglucose <=> Water + UDP-4-dehydro-6-deoxy-D-glucose  (cytosol)
   Genes: HMPREF9347_RS09530 or WP_000438573.1

25. xylose isomerase, EC 5.3.1.5
   aldehydo-D-xylose <=> D-xylulose  (cytosol)
   Genes: (WP_001149592.1 or HMPREF9347_RS11665) or (HMPREF9347_RS19865 or WP_000789985.1)

26. 3-Dehydro-L-gulonate:NAD+ 2-oxidoreductase, EC 1.1.1.130
   3-dehydro-L-gulonate + Nicotinamide adenine dinucleotide phosphate <=> (4R,5S)-4,5,6-trihydroxy-2,3-dioxohexanoate + proton + Nicotinamide adenine dinucleotide phosphate - reduced  (cytosol)
   Genes: HMPREF9347_RS11615 or HMPREF9347_RS11615

27. 2,3 dioxo-L-gulonate reductase, EC 1.1.1.-
   (4R,5S)-4,5,6-trihydroxy-2,3-dioxohexanoate + proton + Nicotinamide adenine dinucleotide - reduced => 3-dehydro-L-gulonate + Nicotinamide adenine dinucleotide  (cytosol)
   Genes: HMPREF9347_RS11615 or HMPREF9347_RS11615